One subsystem of Staphylococcus aureus subsp. aureus COL SEED model (ModelSEED/ProjectNotebooks), a genome-scale metabolic model of Staphylococcus aureus subsp. aureus COL: 19 reactions and 14 genes.

1. 5-methyltetrahydrofolate:NAD+ oxidoreductase, EC 1.5.1.20
   NAD + 5-Methyltetrahydrofolate <=> NADH + H+ + 5-10-Methylenetetrahydrofolate  (cytosol)
   Genes: peg.887

2. 5-methyltetrahydrofolate:NADP+ oxidoreductase, EC 1.5.1.20
   NADP + 5-Methyltetrahydrofolate <=> NADPH + H+ + 5-10-Methylenetetrahydrofolate  (cytosol)
   Genes: peg.887

3. L-Homoserine:NADP+ oxidoreductase, EC 1.1.1.3
   NADP + L-Homoserine <=> NADPH + H+ + L-Aspartate4-semialdehyde  (cytosol)
   Genes: peg.1450

4. serine O-acetyltransferase, EC 2.3.1.30
   Acetyl-CoA + L-Serine => CoA + O-Acetyl-L-serine  (cytosol)
   Genes: peg.1028

5. O3-Acetyl-L-serine acetate-lyase (adding hydrogen sulfide), EC 2.5.1.47
   H2S + O-Acetyl-L-serine => Acetate + H+ + L-Cysteine  (cytosol)
   Genes: peg.1012

6. O-Acetyl-L-homoserine succinate-lyase (adding cysteine), EC 2.5.1.49
   L-Cysteine + O-Acetyl-L-homoserine <=> Acetate + H+ + Cystathionine  (cytosol)
   Genes: peg.889

7. cysteine synthase (Thiosulfate), EC 4.2.99.8
   H2S2O3 + O-Acetyl-L-serine + trdrd <=> Acetate + Sulfite + L-Cysteine + trdox  (cytosol)
   Genes: peg.1012

8. L-Cysteine L-homocysteine-lyase (deaminating), EC 4.4.1.1
   H2O + L-Cysteine => NH3 + Pyruvate + H2S  (cytosol)
   Genes: (peg.888) or (peg.958)

9. O-Succinyl-L-homoserine succinate-lyase (adding cysteine), EC 2.5.1.48
   Succinate + H+ + Cystathionine <=> L-Cysteine + O-Succinyl-L-homoserine  (cytosol)
   Genes: peg.889

10. O-Succinyl-L-homoserine succinate-lyase (adding cysteine), EC 2.5.1.48
   H2O + O-Succinyl-L-homoserine => NH3 + Succinate + H+ + 2-Oxobutyrate  (cytosol)
   Genes: peg.889

11. L-Cystathionine Lysteine-lyase (deaminating), EC 4.4.1.1
   H2O + Cystathionine => NH3 + L-Cysteine + 2-Oxobutyrate  (cytosol)
   Genes: peg.958

12. Cystathionine L-homocysteine-lyase (deaminating), EC 4.4.1.8
   H2O + Cystathionine => NH3 + Pyruvate + Homocysteine  (cytosol)
   Genes: peg.888

13. 5-Methyltetrahydropteroyltri-L-glutamate:L-homocysteine, EC 2.1.1.14
   Homocysteine + 5-Methyltetrahydropteroyltri-L-glutamate <=> L-Methionine + Tetrahydropteroyltri-L-glutamate  (cytosol)
   Genes: peg.886

14. ATP:L-methione S-adenosyltransferase, EC 2.5.1.6
   H2O + ATP + L-Methionine => Phosphate + PPi + S-Adenosyl-L-methionine  (cytosol)
   Genes: peg.501

15. S-(5-deoxy-D-ribos-5-yl)-L-homocysteine homocysteine-lyase, EC 4.4.1.21
   S-Ribosylhomocysteine <=> Homocysteine + 4-5-dihydroxy-2-3-pentanedione  (cytosol)
   Genes: peg.2132

16. L-Serine hydro-lyase (adding homocysteine), EC 4.2.1.22
   L-Serine + Homocysteine <=> H2O + Cystathionine  (cytosol)
   Genes: peg.957

17. ATP:L-homoserine O-phosphotransferase, EC 2.7.1.39
   ATP + L-Homoserine <=> ADP + O-Phospho-L-homoserine  (cytosol)
   Genes: peg.1452

18. S-Adenosyl-L-homocysteine homocysteinylribohydrolase, EC 3.2.2.9
   H2O + S-Adenosyl-homocysteine <=> Adenine + S-Ribosylhomocysteine  (cytosol)
   Genes: peg.1488

19. Acetyl-CoA:L-homoserine O-acetyltransferase, EC 2.3.1.31
   Acetyl-CoA + L-Homoserine => CoA + O-Acetyl-L-homoserine  (cytosol)
   Genes: peg.31

Subsystem: Methionine Biosynthesis